One subsystem of 272944.4 (emmamglass/ProbioticsAndWomensHealth), a genome-scale metabolic model of Rickettsia conorii str. Malish 7: 47 reactions.
The model file names no subsystems; reactions are grouped by the subsystem or pathway that their identifiers have in BiGG, VMH, KEGG or MetaCyc, so a group may be only a fragment of its pathway.

1. D-ribose transport out via ABC system, EC 3.A.1.2.-
   H2O [extracellular] + D-Ribose [extracellular] + ATP [cytosol] => D-Ribose [cytosol] + ADP [cytosol] + Phosphate [cytosol] + H+ [cytosol]

2. Oxalate transport via proton symport
   Oxalate [extracellular] + 2 H+ [extracellular] <=> Oxalate [cytosol] + 2 H+ [cytosol]

3. D-fructose transport via PEP:Pyr PTS (periplasm)
   Phosphoenolpyruvate [cytosol] + D-Fructose [extracellular] => D-fructose-1-phosphate [cytosol] + Pyruvate [cytosol]

4. Oxaloacetate Decarboxylase (na pump)
   Oxaloacetate [extracellular] + H+ [extracellular] + 2 Na+ [extracellular] <=> CO2 [cytosol] + Pyruvate [cytosol] + 2 Na+ [cytosol]

5. Cotransport of L-cysteine and H+
   2 L-Cysteine [extracellular] + 2 H+ [extracellular] <=> 2 H+ [cytosol] + 2 L-Cysteine [cytosol]

6. Cotransport of L-leucine and H+
   2 L-Leucine [extracellular] + 2 H+ [extracellular] <=> 2 H+ [cytosol] + 2 L-Leucine [cytosol]

7. tryptophan uptake
   L-Tryptophan [extracellular] <=> L-Tryptophan [cytosol]

8. Thiamine Transport Via Abc System, EC 7.6.2.p
   Thiamin [extracellular] + H2O [extracellular] + ATP [cytosol] => ADP [cytosol] + Phosphate [cytosol] + H+ [cytosol] + Thiamin [cytosol]

9. ATP phosphohydrolase (polar-amino-acid-importing), EC 3.6.3.21
   H2O [extracellular] + ATP [cytosol] + L-Tyrosine [extracellular] => ADP [cytosol] + Phosphate [cytosol] + H+ [cytosol] + L-Tyrosine [cytosol]

10. Abc-Type Manganese Permease Complex, EC 3.6.3.35, 3.A.1.15.-, 7.2.2.c
   Mn2+ [extracellular] + H2O [extracellular] + ATP [cytosol] <=> Mn2+ [cytosol] + ADP [cytosol] + Phosphate [cytosol] + H+ [cytosol]

11. D-fructose transport via diffusion (extracellular to periplasm)
   D-Fructose [extracellular] <=> D-Fructose [cytosol]

12. L-asparagine transport via ABC system (periplasm), EC 3.6.3.21
   L-Asparagine [extracellular] + H2O [extracellular] + ATP [cytosol] => ADP [cytosol] + Phosphate [cytosol] + H+ [cytosol] + L-Asparagine [cytosol]

13. Cotransport of L-glutamate and H+
   2 L-Glutamate [extracellular] + 2 H+ [extracellular] <=> 2 L-Glutamate [cytosol] + 2 H+ [cytosol]

14. -
   L-Glutamate [extracellular] + L-Proline [extracellular] <=> L-Glutamate [cytosol] + L-Proline [cytosol]

15. Cotransport of L-alanine and H+
   2 L-Alanine [extracellular] + 2 H+ [extracellular] <=> 2 L-Alanine [cytosol] + 2 H+ [cytosol]

16. deoxycytidine transport via diffusion (extracellular to periplasm)
   Deoxycytidine [extracellular] <=> Deoxycytidine [cytosol]

17. calcium efflux  via ABC system, EC 3.6.3.-, 3.6.3.8, 7.2.2.h
   Ca2+ [extracellular] + H2O [extracellular] + ATP [cytosol] <=> ADP [cytosol] + Phosphate [cytosol] + Ca2+ [cytosol] + H+ [cytosol]

18. Mg2+-Importing Atpase, EC 3.6.3.2, 7.2.2.m
   H2O [extracellular] + ATP [cytosol] + Mg [extracellular] => ADP [cytosol] + Phosphate [cytosol] + H+ [cytosol] + Mg [cytosol]

19. Vitamin B6 Transport (Plasma Membrane)
   Pyridoxol [extracellular] <=> Pyridoxol [cytosol]

20. Pantothenate transport via diffusion (extracellular to periplasm)
   PAN [extracellular] <=> PAN [cytosol]

21. Trithionate Reductase
   Trithionate [extracellular] + Menaquinol 8 [extracellular] <=> Sulfite [cytosol] + H2S2O3 [cytosol] + Menaquinone 8 [cytosol]

22. Riboflavin permease
   Riboflavin [extracellular] <=> Riboflavin [cytosol]

23. Cotransport of L-phenylalanine and H+
   2 L-Phenylalanine [extracellular] + 2 H+ [extracellular] <=> 2 L-Phenylalanine [cytosol] + 2 H+ [cytosol]

24. nitrite Reductase (Menaquinole-8, periplasm)
   H+ [extracellular] + Nitrite [extracellular] + 3 Menaquinol 8 [extracellular] => 2 H2O [cytosol] + NH3 [cytosol] + 3 Menaquinone 8 [cytosol]

25. JM_Cre_733
   Citrate [extracellular] + Oxaloacetate [extracellular] + H+ [extracellular] <=> Oxaloacetate [cytosol] + H+ [cytosol] + Citrate [cytosol]

26. Nicotinamide Transport
   Nicotinamide [extracellular] <=> Nicotinamide [cytosol]

27. Trans-Rxnbwi-115362.Ce.Maizeexp.Val_Val
   L-Valine [extracellular] <=> L-Valine [cytosol]

28. Light_rxn_2
   3 ADP [cytosol] + 3 Phosphate [extracellular] + 14 H+ [extracellular] <=> 3 H2O [cytosol] + 3 ATP [cytosol] + 11 H+ [cytosol]

29. D-gluconate transport via diffusion (extracellular to periplasm)
   GLCN [extracellular] <=> GLCN [cytosol]

30. gluconate permease
   PQQH2 [extracellular] + GLCN [extracellular] <=> 2 H+ [cytosol] + Pyrroloquinoline-quinone [cytosol] + GLCN [cytosol]

31. cobalt (Co+2) transport via diffusion (extracellular to periplasm)
   Co2+ [extracellular] <=> Co2+ [cytosol]

32. TRANS-RXN-227.cm
   Citrulline [extracellular] <=> Citrulline [cytosol]

33. deoxyadenosine transport via diffusion (extracellular to periplasm)
   Deoxyadenosine [extracellular] <=> Deoxyadenosine [cytosol]

34. Light_rxn_1
   2 NADPH [cytosol] + O2 [cytosol] + 14 H+ [cytosol] => 2 H2O [extracellular] + 2 NADP [cytosol] + 12 H+ [extracellular]

35. Nonpolar-Amino-Acid-Transporting Atpase, EC 3.6.3.22
   L-Valine [extracellular] + H2O [extracellular] + ATP [cytosol] => ADP [cytosol] + Phosphate [cytosol] + H+ [cytosol] + L-Valine [cytosol]

36. Chloride/Proton Antiport
   2 Cl- [extracellular] + H+ [extracellular] <=> H+ [cytosol] + 2 Cl- [cytosol]

37. Cotransport of L-methionine and H+
   2 L-Methionine [extracellular] + 2 H+ [extracellular] <=> 2 L-Methionine [cytosol] + 2 H+ [cytosol]

38. Biotin ABC transporter
   BIOT [extracellular] + H2O [extracellular] + ATP [cytosol] => ADP [cytosol] + Phosphate [cytosol] + H+ [cytosol] + BIOT [cytosol]

39. Folate Transport (Plasma Membrane)
   Folate [extracellular] <=> Folate [cytosol]

40. Atp Phosphohydrolase (Polar-Amino-Acid-Importing), EC 3.6.3.21
   L-Threonine [extracellular] + H2O [extracellular] + ATP [cytosol] => ADP [cytosol] + Phosphate [cytosol] + H+ [cytosol] + L-Threonine [cytosol]

41. Cotransport of L-histidine and H+
   2 H+ [extracellular] + 2 L-Histidine [extracellular] <=> 2 H+ [cytosol] + 2 L-Histidine [cytosol]

42. Cotransport of L-serine and H+
   2 L-Serine [extracellular] + 2 H+ [extracellular] <=> 2 L-Serine [cytosol] + 2 H+ [cytosol]

43. Cotransport of L-glycine and H+
   2 Glycine [extracellular] + 2 H+ [extracellular] <=> 2 Glycine [cytosol] + 2 H+ [cytosol]

44. Trans-Rxnbwi-115637.Ce.Maizeexp.L-Aspartate_L-Aspartate
   L-Aspartate [extracellular] + H+ [extracellular] <=> L-Aspartate [cytosol] + H+ [cytosol]

45. sodium independent glutamine/arginine exchange
   L-Arginine [extracellular] + L-Glutamine [extracellular] <=> L-Arginine [cytosol] + L-Glutamine [cytosol]

46. Nonpolar-Amino-Acid-Transporting Atpase, EC 3.6.3.22
   L-Isoleucine [extracellular] + H2O [extracellular] + ATP [cytosol] => ADP [cytosol] + Phosphate [cytosol] + H+ [cytosol] + L-Isoleucine [cytosol]

47. Atp Phosphohydrolase (Polar-Amino-Acid-Importing), EC 3.6.3.21
   L-Lysine [extracellular] + H2O [extracellular] + ATP [cytosol] => ADP [cytosol] + Phosphate [cytosol] + L-Lysine [cytosol] + H+ [cytosol]

Subsystem: Transport